allantoin degradation to glyoxylate II in an organism or community that the file does not name
Subsystem of metaCyc (sthiele/pyasp), a genome-scale metabolic model of an organism or community that the file does not name. It holds 3 reactions.
The model file names no subsystems; reactions are grouped by the subsystem or pathway that their identifiers have in BiGG, VMH, KEGG or MetaCyc, so a group may be only a fragment of its pathway.

reaction | equation | compartment | EC | gene rule | PMID
allantoate amidinohydrolase (decarboxylating) | H+: H + allantoate: C4H7N4O4 + H2O: H2O <=> S-ureidoglycine: C3H7N3O3 + ammonia: H3N + CO2: CO2 | CCO-CYTOSOL | - | - | -
Ureidoglycolate amidohydrolase (decarboxylating) | H2O: H2O + S-(-)-ureidoglycolate: C3H5N2O4 <=> 2 ammonia: H3N + CO2: CO2 + glyoxylate: C2HO3 | CCO-CYTOSOL | - | - | -
Ureidoglycine aminohydrolase | S-ureidoglycine: C3H7N3O3 + H2O: H2O <=> H+: H + ammonia: H3N + S-(-)-ureidoglycolate: C3H5N2O4 | CCO-CYTOSOL | - | - | -